Nucleotide Salvage Pathway in an organism or community that the file does not name
Subsystem of 118 (SBRG/bigg_models), a genome-scale metabolic model of an organism or community that the file does not name. It holds 141 reactions and 79 genes.

1. 2',3'-cyclic-nucleotide phosphodiesterase (UMP) (periplasm) (23PDE2pp), EC 3.1.4.16
   H2O + 2',3'-Cyclic UMP → H+ + 3'-UMP  (periplasm)
   Genes: B21_04048

2. 3'-nucleotidase (UMP) (periplasm) (3NTD2pp), EC 3.1.3.6
   H2O + 3'-UMP → Uridine + Phosphate  (periplasm)
   Genes: B21_04048

3. 2',3'-cyclic-nucleotide phosphodiesterase (CMP) (periplasm) (23PDE4pp), EC 3.1.4.16
   2',3'-Cyclic CMP + H2O → 3'-cmp + H+  (periplasm)
   Genes: B21_04048

4. 3'-nucleotidase (CMP) (periplasm) (3NTD4pp), EC 3.1.3.6
   H2O + 3'-cmp → Cytidine + Phosphate  (periplasm)
   Genes: B21_04048

5. 2',3'-cyclic-nucleotide phosphodiesterase (AMP) (periplasm) (23PDE7pp), EC 3.1.4.16
   2',3'-Cyclic AMP + H2O → H+ + 3'-AMP  (periplasm)
   Genes: B21_04048

6. 3'-nucleotidase (AMP) (periplasm) (3NTD7pp), EC 3.1.3.6
   3'-AMP + H2O → Phosphate + Adenosine  (periplasm)
   Genes: B21_04048

7. 2',3'-cyclic-nucleotide phosphodiesterase (GMP) (periplasm) (23PDE9pp), EC 3.1.4.16
   H2O + 2',3'-Cyclic GMP → H+ + 3'-GMP  (periplasm)
   Genes: B21_04048

8. 3'-nucleotidase (GMP) (periplasm) (3NTD9pp), EC 3.1.3.6
   3'-GMP + H2O → Guanosine + Phosphate  (periplasm)
   Genes: B21_04048

9. Adenylate kinase (ADK1), EC 2.7.4.3
   ATP + AMP ⇌ 2 ADP  (cytosol)
   Genes: B21_00430

10. Adentylate kinase (GTP) (ADK3), EC 2.7.4.10, 2.7.4.4
   AMP + GTP ⇌ GDP + ADP  (cytosol)
   Genes: B21_00430

11. Adenylate cyclase (ADNCYC), EC 4.6.1.1
   ATP → Diphosphate + cAMP  (cytosol)
   Genes: B21_03630

12. 3',5'-cyclic-nucleotide phosphodiesterase (PDE1), EC 3.1.4.17, 3.1.4.53
   H2O + cAMP → AMP + H+  (cytosol)
   Genes: B21_01459

13. ADPribose diphosphatase (ADPRDP), EC 3.6.1.13
   ADPribose + H2O → 2 H+ + alpha-D-Ribose 5-phosphate + AMP  (cytosol)
   Genes: B21_03201 or B21_02856

14. AMP nucleosidase (AMPN), EC 3.2.2.4
   H2O + AMP → Adenine + alpha-D-Ribose 5-phosphate  (cytosol)
   Genes: B21_01883

15. Adenine deaminase (ADD), EC 3.5.4.2
   H+ + H2O + Adenine → Ammonium + Hypoxanthine  (cytosol)
   Genes: B21_03491

16. Hypoxanthine dehydrogenase (HXAND), EC 1.17.1.4
   NAD+ + Hypoxanthine + H2O → NADH + H+ + Xanthine  (cytosol)
   Genes: B21_02661 and B21_02662 and B21_02663

17. Xanthine dehydrogenase (XAND), EC 1.17.1.4
   NAD+ + Xanthine + H2O → Urate + NADH + H+  (cytosol)
   Genes: B21_02661 and B21_02662 and B21_02663

18. Xanthine phosphoribosyltransferase (XPPT), EC 2.4.2.22, 2.4.2.8
   5-Phospho-alpha-D-ribose 1-diphosphate + Xanthine → Diphosphate + Xanthosine 5'-phosphate  (cytosol)
   Genes: B21_00236

19. 5'-nucleotidase (XMP) (NTD10), EC 3.1.3.5
   Xanthosine 5'-phosphate + H2O → Xanthosine + Phosphate  (cytosol)
   Genes: B21_02559

20. Xanthosine hydrolase (XTSNH), EC 3.2.2.1
   H2O + Xanthosine → D-Ribose + Xanthine  (cytosol)
   Genes: B21_00033

21. Purine-nucleoside phosphorylase (Xanthosine) (PUNP7), EC 2.4.2.-, 2.4.2.1
   Xanthosine + Phosphate ⇌ Xanthine + alpha-D-Ribose 1-phosphate  (cytosol)
   Genes: xapA

22. Purine-nucleoside phosphorylase (Adenosine) (PUNP1), EC 2.4.2.1
   Adenosine + Phosphate ⇌ alpha-D-Ribose 1-phosphate + Adenine  (cytosol)
   Genes: B21_04226

23. Adenine phosphoribosyltransferase (ADPT), EC 2.4.2.7, 2.4.2.8
   Adenine + 5-Phospho-alpha-D-ribose 1-diphosphate → Diphosphate + AMP  (cytosol)
   Genes: B21_00425

24. Purine-nucleoside phosphorylase (Deoxyadenosine) (PUNP2), EC 2.4.2.1
   Deoxyadenosine + Phosphate ⇌ Adenine + 2-Deoxy-D-ribose 1-phosphate  (cytosol)
   Genes: B21_04226

25. Deoxyuridine phosphorylase (DURIPP), EC 2.4.2.1, 2.4.2.2, 2.4.2.3
   Deoxyuridine + Phosphate ⇌ Uracil + 2-Deoxy-D-ribose 1-phosphate  (cytosol)
   Genes: B21_04224 or B21_04226

26. Purine-nucleoside phosphorylase (Deoxyguanosine) (PUNP4), EC 2.4.2.1, 2.4.2.4
   Phosphate + Deoxyguanosine ⇌ Guanine + 2-Deoxy-D-ribose 1-phosphate  (cytosol)
   Genes: B21_04226

27. Purine-nucleoside phosphorylase (Deoxyinosine) (PUNP6), EC 2.4.2.1, 2.4.2.4
   Phosphate + Deoxyinosine ⇌ 2-Deoxy-D-ribose 1-phosphate + Hypoxanthine  (cytosol)
   Genes: B21_04226

28. Thymidine phosphorylase (TMDPP), EC 2.4.2.2, 2.4.2.4
   Thymidine + Phosphate ⇌ 2-Deoxy-D-ribose 1-phosphate + Thymine  (cytosol)
   Genes: B21_04224

29. Hypoxanthine phosphoribosyltransferase (Hypoxanthine) (HXPRT), EC 2.4.2.8
   5-Phospho-alpha-D-ribose 1-diphosphate + Hypoxanthine → IMP + Diphosphate  (cytosol)
   Genes: B21_00236 or B21_00123

30. 5'-nucleotidase (IMP) (NTD11), EC 3.1.3.5, 3.1.3.99
   IMP + H2O → Phosphate + Inosine  (cytosol)
   Genes: B21_02559

31. Inosine hydrolase (INSH), EC 3.2.2.1, 3.2.2.2, 3.2.2.8
   Inosine + H2O → Hypoxanthine + D-Ribose  (cytosol)
   Genes: B21_00033

32. Purine-nucleoside phosphorylase (Inosine) (PUNP5), EC 2.4.2.1, 2.4.2.15
   Phosphate + Inosine ⇌ alpha-D-Ribose 1-phosphate + Hypoxanthine  (cytosol)
   Genes: B21_04226

33. Purine-nucleoside phosphorylase (Guanosine) (PUNP3), EC 2.4.2.1, 2.4.2.15
   Phosphate + Guanosine ⇌ Guanine + alpha-D-Ribose 1-phosphate  (cytosol)
   Genes: B21_04226

34. Guanine deaminase (GUAD), EC 3.5.4.3
   Guanine + H+ + H2O → Ammonium + Xanthine  (cytosol)
   Genes: B21_02678

35. Guanine phosphoribosyltransferase (GUAPRT), EC 2.4.2.22, 2.4.2.7, 2.4.2.8
   5-Phospho-alpha-D-ribose 1-diphosphate + Guanine → Diphosphate + GMP  (cytosol)
   Genes: B21_00236 or B21_00123

36. Guanylate kinase (GMP:ATP) (GK1), EC 2.7.4.8
   ATP + GMP ⇌ GDP + ADP  (cytosol)
   Genes: B21_03457

37. 5'-nucleotidase (GMP) (NTD9), EC 3.1.3.5
   GMP + H2O → Phosphate + Guanosine  (cytosol)
   Genes: B21_02559

38. Guanosine kinase (GSNK), EC 2.7.1.73
   ATP + Guanosine → ADP + GMP + H+  (cytosol)
   Genes: B21_00433

39. Pyrimidine-nucleoside phosphorylase (uracil) (PYNP2r), EC 2.4.2.2, 2.4.2.3
   Uridine + Phosphate ⇌ alpha-D-Ribose 1-phosphate + Uracil  (cytosol)
   Genes: B21_03667

40. Dihydrouracil dehydrogenase (NAD) (DURADx), EC 1.3.1.1
   NAD+ + 5,6-dihydrouracil ⇌ H+ + NADH + Uracil  (cytosol)
   Genes: B21_02035 and B21_02034

41. Pyrimidine oxygenase (PYROX)
   O2 + NADH + H+ + Uracil → Ureidoacrylate peracid + NAD+  (cytosol)
   Genes: B21_01022 and B21_01017

42. Peroxyureidoacrylate hydrolase (URACPAH), EC 3.5.1.110
   Ureidoacrylate peracid + H2O → Carbamate + Peroxyaminoacrylate + H+  (cytosol)
   Genes: B21_01021

43. Carbamate deaminase (CBMD), EC 3.5.1.110, 4.2.1.104
   2 H+ + Carbamate → CO2 + Ammonium  (cytosol)
   Genes: none (spontaneous)

44. Peroxyaminoacrylate reductase (POAACR)
   Peroxyaminoacrylate + NADH → 3-Aminoacrylate + NAD+ + H2O  (cytosol)
   Genes: B21_01020

45. 3-aminoacrylate hydrolase (3AMACHYD), EC 3.5.1.-
   H2O + 3-Aminoacrylate + H+ → Ammonium + Malonate semialdehyde  (cytosol)
   Genes: B21_01019

46. Malonic semialdehyde reductase (MSAR), EC 1.1.1.-, 1.1.1.298
   NADPH + Malonate semialdehyde + H+ → 3-Hydroxypropanoate + NADP+  (cytosol)
   Genes: B21_01018 or B21_01509

47. Uracil phosphoribosyltransferase (UPPRT), EC 2.4.2.9
   5-Phospho-alpha-D-ribose 1-diphosphate + Uracil → UMP + Diphosphate  (cytosol)
   Genes: B21_02352

48. 5'-nucleotidase (UMP) (NTD2), EC 3.1.3.5
   UMP + H2O → Uridine + Phosphate  (cytosol)
   Genes: B21_02559 or B21_04215

49. Uridine kinase (GTP:Uridine) (URIK2), EC 2.7.1.48
   Uridine + GTP → UMP + H+ + GDP  (cytosol)
   Genes: B21_01961

50. UMP kinase (UMPK), EC 2.7.4.14, 2.7.4.22, 2.7.4.4
   ATP + UMP ⇌ UDP + ADP  (cytosol)
   Genes: B21_00921 or B21_00168

51. Insosine kinase (INSK), EC 2.7.1.73
   Inosine + ATP → IMP + H+ + ADP  (cytosol)
   Genes: B21_00433

52. Ap4A synthetase (AP4AS), EC 2.7.7
   H+ + 2 ATP → P1,P4-Bis(5'-adenosyl) tetraphosphate + Diphosphate  (cytosol)
   Genes: B21_03962

53. Ap4A hydrolase (AP4AH), EC 3.6.1.41
   H2O + P1,P4-Bis(5'-adenosyl) tetraphosphate → 2 ADP + 2 H+  (cytosol)
   Genes: B21_00052

54. Ap5A hydrolase (AP5AH), EC 3.6.1.61
   P1,P5-Bis(5'-adenosyl) pentaphosphate + H2O → ATP + ADP + 2 H+  (cytosol)
   Genes: B21_00052

55. ATP amine hydrolysis (spontaneous) (ATPHs), EC 3.5.4.17, 3.5.4.18
   ATP + H+ + H2O → Ammonium + ITP  (cytosol)
   Genes: none (spontaneous)

56. Adentylate kinase (ITP) (ADK4)
   ITP + AMP ⇌ IDP + ADP  (cytosol)
   Genes: B21_00430

57. Nucleoside-triphosphatase (ITP) (NTP10), EC 3.6.1, 3.6.1.5
   ITP + H2O → IDP + H+ + Phosphate  (cytosol)
   Genes: B21_03993 or B21_04235

58. Nucleoside triphosphate pyrophosphorylase (itp) (NTPP9), EC 3.6.1.-, 3.6.1.8, 3.6.1.9
   ITP + H2O → IMP + Diphosphate + H+  (cytosol)
   Genes: B21_02747

59. CMP nucleosidase (CMPN), EC 3.2.2.10
   CMP + H2O → Cytosine + alpha-D-Ribose 5-phosphate  (cytosol)

60. Cytosine deaminase (CSND), EC 3.5.4.1
   H2O + Cytosine + H+ → Ammonium + Uracil  (cytosol)
   Genes: B21_00295

61. Cytidylate kinase (CMP) (CYTK1), EC 2.7.4.14, 2.7.4.25
   CMP + ATP ⇌ CDP + ADP  (cytosol)
   Genes: B21_00921

62. Nucleoside-diphosphate kinase (ATP:CDP) (NDPK3), EC 2.7.4.6
   ATP + CDP ⇌ ADP + CTP  (cytosol)
   Genes: B21_02372 or B21_00430

63. Nucleoside-triphosphatase (CTP) (NTP5), EC 3.6.1.15, 3.6.1.5
   CTP + H2O → H+ + Phosphate + CDP  (cytosol)
   Genes: B21_03993

64. Ribonucleoside-diphosphate reductase (CDP) (RNDR3), EC 1.17.4.1
   Reduced thioredoxin + CDP → Oxidized thioredoxin + H2O + dCDP  (cytosol)
   Genes: ((B21_02119 and B21_02120) and B21_03608) or ((B21_02119 and B21_02120) and B21_02440)

65. Cytidylate kinase (dCMP) (CYTK2), EC 2.7.4.13, 2.7.4.14, 2.7.4.25
   dCMP + ATP ⇌ ADP + dCDP  (cytosol)
   Genes: B21_00921

66. Nucleoside-diphosphate kinase (ATP:dCDP) (NDPK7), EC 2.7.4.6
   ATP + dCDP ⇌ dCTP + ADP  (cytosol)
   Genes: B21_00430 or B21_02372

67. DCTP deaminase (DCTPD), EC 3.5.4.13
   H+ + dCTP + H2O → Ammonium + dUTP  (cytosol)
   Genes: B21_01960

68. DUTP diphosphatase (DUTPDP), EC 3.6.1.-, 3.6.1.23, 3.6.1.9
   dUTP + H2O → Diphosphate + H+ + dUMP  (cytosol)
   Genes: B21_03449 or B21_02136

69. 5'-nucleotidase (dUMP) (NTD1), EC 3.1.3.5, 3.1.3.89
   dUMP + H2O → Deoxyuridine + Phosphate  (cytosol)
   Genes: B21_02176 or B21_02559 or B21_04215

70. Deoxyuridine kinase (ATP:Deoxyuridine) (DURIK1), EC 2.7.1.145, 2.7.1.21
   ATP + Deoxyuridine → ADP + dUMP + H+  (cytosol)
   Genes: B21_01224

71. Thymidylate synthase (TMDS), EC 2.1.1.45
   dUMP + 5,10-Methylenetetrahydrofolate → dTMP + 7,8-Dihydrofolate  (cytosol)
   Genes: B21_02636

72. DTMP kinase (DTMPK), EC 2.7.4.12, 2.7.4.13, 2.7.4.9
   ATP + dTMP ⇌ dTDP + ADP  (cytosol)
   Genes: B21_01102

73. Nucleoside-diphosphate kinase (ATP:dTDP) (NDPK4), EC 2.7.4.6
   dTDP + ATP ⇌ ADP + dTTP  (cytosol)
   Genes: B21_00430 or B21_02372

74. Nucleoside triphosphate pyrophosphorylase (dttp) (NTPP7), EC 3.6.1.19, 3.6.1.9
   dTTP + H2O → dTMP + Diphosphate + H+  (cytosol)
   Genes: B21_02588 or B21_02136

75. 5'-nucleotidase (dTMP) (NTD5), EC 3.1.3.35, 3.1.3.5, 3.1.3.89
   H2O + dTMP → Phosphate + Thymidine  (cytosol)
   Genes: B21_02176 or B21_02559 or B21_04215

76. Thymidine kinase (ATP:thymidine) (TMDK1), EC 2.7.1.145, 2.7.1.21
   ATP + Thymidine → ADP + dTMP + H+  (cytosol)
   Genes: B21_01224

77. Uridylate kinase (dUMP) (URIDK2r), EC 2.7.4.13, 2.7.4.4, 2.7.4.9
   dUMP + ATP ⇌ ADP + dUDP  (cytosol)
   Genes: ECBD_3448

78. Nucleoside-diphosphate kinase (ATP:dUDP) (NDPK6), EC 2.7.4.6
   ATP + dUDP ⇌ dUTP + ADP  (cytosol)
   Genes: B21_02372 or B21_00430

79. Nucleoside triphosphate pyrophosphorylase (dctp) (NTPP3), EC 3.6.1.12, 3.6.1.65, 3.6.1.9
   dCTP + H2O → dCMP + Diphosphate + H+  (cytosol)
   Genes: B21_02588 or B21_02136 or B21_01716

80. 5'-nucleotidase (dCMP) (NTD3), EC 3.1.3.5, 3.1.3.89
   dCMP + H2O → Phosphate + Deoxycytidine  (cytosol)
   Genes: B21_02559 or B21_02176

81. Deoxycytidine deaminase (DCYTD), EC 3.5.4.5
   H+ + Deoxycytidine + H2O → Ammonium + Deoxyuridine  (cytosol)
   Genes: B21_02031

82. Ribonucleoside-diphosphate reductase (CDP) (glutaredoxin) (RNDR3b)
   glutaredoxin (reduced) + CDP → glutaredoxin (oxidized) + H2O + dCDP  (cytosol)
   Genes: (B21_00860 and (B21_02495 and B21_02496)) or (B21_03419 and (B21_02495 and B21_02496)) or (B21_01614 and (B21_02495 and B21_02496)) or (B21_01068 and (B21_02495 and B21_02496))

83. Nucleoside triphosphate pyrophosphorylase (ctp) (NTPP4), EC 3.6.1.65, 3.6.1.8, 3.6.1.9
   CTP + H2O → CMP + Diphosphate + H+  (cytosol)
   Genes: B21_01716 or B21_02588

84. Ribonucleoside-triphosphate reductase (CTP) (flavodoxin) (RNTR3c2)
   2 Flavodoxin reduced + CTP + 2 H+ → 2 flavodoxin semi oxidized + H2O + dCTP  (cytosol)
   Genes: (B21_00632 and B21_03758 and B21_04070 and B21_04069) or (B21_02690 and B21_03758 and B21_04070 and B21_04069) or (B21_00632 and B21_04070) or (B21_02690 and B21_04070)

85. Gp4G hydrolase (GP4GH)
   P1,P4-Bis(5'-guanosyl) tetraphosphate + H2O → 2 GDP + 2 H+  (cytosol)
   Genes: B21_00052

86. GTP amine hydrolysis (spontaneous) (GTPHs)
   GTP + H+ + H2O → XTP + Ammonium  (cytosol)
   Genes: none (spontaneous)

87. Nucleoside-triphosphatase (XTP) (NTP12), EC 3.6.1
   XTP + H2O → H+ + Phosphate + XDP  (cytosol)
   Genes: B21_04235

88. Nucleoside triphosphate pyrophosphorylase (xtp) (NTPP11), EC 3.6.1.-, 3.6.1.66
   XTP + H2O → Xanthosine 5'-phosphate + Diphosphate + H+  (cytosol)
   Genes: B21_02747

89. Guanylate cyclase (GUACYC), EC 4.6.1.1, 4.6.1.2
   GTP → 3',5'-Cyclic GMP + Diphosphate  (cytosol)

90. 3',5'-cyclic-nucleotide phosphodiesterase (PDE4), EC 3.1.4.17, 3.1.4.35
   3',5'-Cyclic GMP + H2O → H+ + GMP  (cytosol)
   Genes: B21_01459

91. Nucleoside-diphosphate kinase (ATP:GDP) (NDPK1), EC 2.7.4.6
   GDP + ATP ⇌ ADP + GTP  (cytosol)
   Genes: B21_00430 or B21_02372

92. Nucleoside-diphosphate kinase (ATP:UDP) (NDPK2), EC 2.7.4.6
   ATP + UDP ⇌ UTP + ADP  (cytosol)
   Genes: B21_00430 or B21_02372

93. Nucleoside triphosphate pyrophosphorylase (utp) (NTPP8), EC 3.6.1.8, 3.6.1.9
   UTP + H2O → UMP + Diphosphate + H+  (cytosol)
   Genes: B21_02588

94. Ribonucleoside-triphosphate reductase (UTP) (flavodoxin) (RNTR4c2)
   UTP + 2 Flavodoxin reduced + 2 H+ → H2O + 2 flavodoxin semi oxidized + dUTP  (cytosol)
   Genes: (B21_00632 and B21_03758 and B21_04070 and B21_04069) or (B21_02690 and B21_03758 and B21_04070 and B21_04069) or (B21_00632 and B21_04070) or (B21_02690 and B21_04070)

95. Nicotinate-nucleotide adenylyltransferase (NNATr), EC 2.7.7.1, 2.7.7.18
   ATP + H+ + Nicotinate D-ribonucleotide ⇌ Diphosphate + Deamino-NAD+  (cytosol)
   Genes: B21_00597

96. 5'-nucleotidase (XMP) (NTD10pp), EC 3.1.3.5
   Xanthosine 5'-phosphate + H2O → Phosphate + Xanthosine  (periplasm)
   Genes: B21_00436 or B21_03887

97. 5'-nucleotidase (IMP) (NTD11pp), EC 3.1.3.5, 3.1.3.99
   H2O + IMP → Inosine + Phosphate  (periplasm)
   Genes: B21_00436 or B21_03887

98. 5'-nucleotidase (dIMP) (periplasm) (NTD12pp)
   dIMP + H2O → Deoxyinosine + Phosphate  (periplasm)
   Genes: B21_00436 or B21_03887

99. 5'-nucleotidase (dUMP) (NTD1pp), EC 3.1.3.5, 3.1.3.89
   H2O + dUMP → Deoxyuridine + Phosphate  (periplasm)
   Genes: B21_00436 or B21_03887

100. 5'-nucleotidase (UMP) (NTD2pp), EC 3.1.3.5
   H2O + UMP → Uridine + Phosphate  (periplasm)
   Genes: B21_00436 or B21_03887

101. 5'-nucleotidase (dCMP) (NTD3pp), EC 3.1.3.5, 3.1.3.89
   H2O + dCMP → Deoxycytidine + Phosphate  (periplasm)
   Genes: B21_00436 or B21_03887

102. 5'-nucleotidase (CMP) (NTD4), EC 3.1.3.5, 3.1.3.91
   CMP + H2O → Phosphate + Cytidine  (cytosol)
   Genes: B21_02559

103. Cytidine deaminase (CYTD), EC 3.5.4.5
   Cytidine + H+ + H2O → Ammonium + Uridine  (cytosol)
   Genes: B21_02031

104. Cytidine kinase (GTP) (CYTDK2), EC 2.7.1.213, 2.7.1.48
   Cytidine + GTP → H+ + GDP + CMP  (cytosol)
   Genes: B21_01961

105. 5'-nucleotidase (CMP) (NTD4pp), EC 3.1.3.5, 3.1.3.91
   H2O + CMP → Phosphate + Cytidine  (periplasm)
   Genes: B21_00436 or B21_03887

106. 5'-nucleotidase (dTMP) (NTD5pp), EC 3.1.3.35, 3.1.3.5, 3.1.3.89
   dTMP + H2O → Phosphate + Thymidine  (periplasm)
   Genes: B21_00436 or B21_03887

107. 5'-nucleotidase (dAMP) (NTD6pp), EC 3.1.3.5, 3.1.3.89
   dAMP + H2O → Deoxyadenosine + Phosphate  (periplasm)
   Genes: B21_00436 or B21_03887

108. 5'-nucleotidase (AMP) (NTD7), EC 3.1.3.5
   AMP + H2O → Adenosine + Phosphate  (cytosol)
   Genes: B21_02559

109. Adenosine deaminase (ADA), EC 3.5.4.4
   Adenosine + H2O + H+ → Ammonium + Inosine  (cytosol)
   Genes: B21_01582

110. Adenosine kinase (ADNK1), EC 2.7.1.20, 2.7.1.74
   Adenosine + ATP → ADP + H+ + AMP  (cytosol)
   Genes: B21_00430

111. 5'-nucleotidase (AMP) (NTD7pp), EC 3.1.3.5
   H2O + AMP → Phosphate + Adenosine  (periplasm)
   Genes: B21_00436 or B21_03887

112. 5'-nucleotidase (dGMP) (NTD8pp), EC 3.1.3.5, 3.1.3.89
   dGMP + H2O → Deoxyguanosine + Phosphate  (periplasm)
   Genes: B21_00436 or B21_03887

113. 5'-nucleotidase (GMP) (NTD9pp), EC 3.1.3.5
   H2O + GMP → Phosphate + Guanosine  (periplasm)
   Genes: B21_00436 or B21_03887

114. Nucleoside-triphosphatase (ATP) (NTP1), EC 3.6.1.15, 3.6.1.3, 3.6.1.5
   ATP + H2O → ADP + H+ + Phosphate  (cytosol)
   Genes: B21_00605 or B21_03993

115. Nucleoside-triphosphatase (GTP) (NTP3), EC 3.6.1.15, 3.6.1.5, 3.6.5.1
   GTP + H2O → H+ + Phosphate + GDP  (cytosol)
   Genes: B21_03993

116. Nucleoside-triphosphatase (GTP) (periplasm) (NTP3pp), EC 3.6.1.15, 3.6.1.5, 3.6.5.1
   GTP + H2O → H+ + GDP + Phosphate  (periplasm)
   Genes: B21_00990

117. Nucleoside triphosphate pyrophosphorylase (gtp) (NTPP2), EC 3.6.1.-, 3.6.1.8, 3.6.1.9
   GTP + H2O → GMP + Diphosphate + H+  (cytosol)
   Genes: B21_00099 or B21_02588

118. Nucleoside triphosphate pyrophosphorylase (atp) (NTPP6), EC 3.6.1.8, 3.6.1.9
   ATP + H2O → AMP + Diphosphate + H+  (cytosol)
   Genes: B21_02588

119. Nucleoside triphosphate tripolyhydrolase (NTPTP2)
   GTP + H2O → Inorganic triphosphate + Guanosine  (cytosol)
   Genes: B21_00158

120. Ribonucleoside-diphosphate reductase (ADP) (RNDR1), EC 1.17.4.1
   Reduced thioredoxin + ADP → H2O + dADP + Oxidized thioredoxin  (cytosol)
   Genes: ((B21_02119 and B21_02120) and B21_02440) or ((B21_02119 and B21_02120) and B21_03608)

121. Deoxyadenylate kinase (DADK), EC 2.7.4.11, 2.7.4.13, 2.7.4.3
   ATP + dAMP ⇌ dADP + ADP  (cytosol)
   Genes: B21_00430

122. Nucleoside-diphosphate kinase (ATP:dADP) (NDPK8), EC 2.7.4.6
   ATP + dADP ⇌ ADP + dATP  (cytosol)
   Genes: B21_00430 or B21_02372

123. DATP amine hydrolysis (spontaneous) (DATPHs)
   H+ + dATP + H2O → Ammonium + dITP  (cytosol)
   Genes: none (spontaneous)

124. Nucleoside-triphosphatase (dITP) (NTP11)
   dITP + H2O → dIDP + H+ + Phosphate  (cytosol)
   Genes: B21_04235

125. Nucleoside triphosphate pyrophosphorylase (ditp) (NTPP10), EC 3.6.1.-, 3.6.1.66
   dITP + H2O → dIMP + Diphosphate + H+  (cytosol)
   Genes: B21_02747

126. 5'-nucleotidase (dIMP) (NTD12)
   H2O + dIMP → Deoxyinosine + Phosphate  (cytosol)
   Genes: B21_02176 or B21_02559

127. Nucleoside triphosphate pyrophosphorylase (datp) (NTPP5), EC 3.6.1.19, 3.6.1.9
   dATP + H2O → dAMP + Diphosphate + H+  (cytosol)
   Genes: B21_02588 or B21_01824

128. 5'-nucleotidase (dAMP) (NTD6), EC 3.1.3.5, 3.1.3.89
   dAMP + H2O → Deoxyadenosine + Phosphate  (cytosol)
   Genes: B21_02176 or B21_02559

129. Deoxyadenosine deaminase (DADA), EC 3.5.4.4
   Deoxyadenosine + H+ + H2O → Ammonium + Deoxyinosine  (cytosol)
   Genes: B21_01582

130. Ribonucleoside-diphosphate reductase (ADP) (glutaredoxin) (RNDR1b)
   ADP + glutaredoxin (reduced) → glutaredoxin (oxidized) + dADP + H2O  (cytosol)
   Genes: (B21_01068 and (B21_02495 and B21_02496)) or (B21_03419 and (B21_02495 and B21_02496)) or (B21_01614 and (B21_02495 and B21_02496)) or (B21_00860 and (B21_02495 and B21_02496))

131. Ribonucleoside-diphosphate reductase (GDP) (RNDR2), EC 1.17.4.1
   GDP + Reduced thioredoxin → dGDP + Oxidized thioredoxin + H2O  (cytosol)
   Genes: ((B21_02119 and B21_02120) and B21_03608) or ((B21_02119 and B21_02120) and B21_02440)

132. Deoxyguanylate kinase (dGMP:ATP) (DGK1), EC 2.7.4.12, 2.7.4.13, 2.7.4.8
   dGMP + ATP ⇌ ADP + dGDP  (cytosol)
   Genes: B21_03457

133. Nucleoside-diphosphate kinase (ATP:dGDP) (NDPK5), EC 2.7.4.6
   ATP + dGDP ⇌ dGTP + ADP  (cytosol)
   Genes: B21_00430 or B21_02372

134. Nucleoside triphosphate pyrophosphorylase (dgtp) (NTPP1), EC 3.6.1.-, 3.6.1.19, 3.6.1.9
   dGTP + H2O → dGMP + Diphosphate + H+  (cytosol)
   Genes: B21_00099 or B21_02588

135. 5'-nucleotidase (dGMP) (NTD8), EC 3.1.3.5, 3.1.3.89
   dGMP + H2O → Phosphate + Deoxyguanosine  (cytosol)
   Genes: B21_02176 or B21_02559

136. Nucleoside triphosphate tripolyhydrolase (NTPTP1), EC 3.1.5.1
   dGTP + H2O → Deoxyguanosine + Inorganic triphosphate  (cytosol)
   Genes: B21_00158

137. Ribonucleoside-diphosphate reductase (GDP) (glutaredoxin) (RNDR2b)
   glutaredoxin (reduced) + GDP → glutaredoxin (oxidized) + H2O + dGDP  (cytosol)
   Genes: (B21_00860 and (B21_02495 and B21_02496)) or (B21_03419 and (B21_02495 and B21_02496)) or (B21_01068 and (B21_02495 and B21_02496)) or (B21_01614 and (B21_02495 and B21_02496))

138. Ribonucleoside-diphosphate reductase (UDP) (RNDR4), EC 1.17.4.1
   Reduced thioredoxin + UDP → dUDP + Oxidized thioredoxin + H2O  (cytosol)
   Genes: ((B21_02119 and B21_02120) and B21_03608) or ((B21_02119 and B21_02120) and B21_02440)

139. Ribonucleoside-diphosphate reductase (UDP) (glutaredoxin) (RNDR4b)
   UDP + glutaredoxin (reduced) → glutaredoxin (oxidized) + dUDP + H2O  (cytosol)
   Genes: (B21_00860 and (B21_02495 and B21_02496)) or (B21_01068 and (B21_02495 and B21_02496)) or (B21_03419 and (B21_02495 and B21_02496)) or (B21_01614 and (B21_02495 and B21_02496))

140. Ribonucleoside-triphosphate reductase (ATP) (flavodoxin) (RNTR1c2)
   ATP + 2 Flavodoxin reduced + 2 H+ → 2 flavodoxin semi oxidized + H2O + dATP  (cytosol)
   Genes: (B21_00632 and B21_03758 and B21_04070 and B21_04069) or (B21_02690 and B21_03758 and B21_04070 and B21_04069) or (B21_00632 and B21_04070) or (B21_02690 and B21_04070)

141. Ribonucleoside-triphosphate reductase (GTP) (flavodoxin) (RNTR2c2)
   GTP + 2 Flavodoxin reduced + 2 H+ → 2 flavodoxin semi oxidized + dGTP + H2O  (cytosol)
   Genes: (B21_00632 and B21_03758 and B21_04070 and B21_04069) or (B21_02690 and B21_03758 and B21_04070 and B21_04069) or (B21_00632 and B21_04070) or (B21_02690 and B21_04070)

Genes: B21_04048, B21_01019, B21_01582, B21_03491, B21_00430, B21_03630, B21_03201, B21_02856, B21_00425, B21_01883, B21_00052, B21_03962, B21_00295, B21_02031, B21_01961, B21_00921, B21_01960, B21_03457, B21_01102, B21_02035, B21_02034, B21_01224, B21_04224, B21_04226, B21_03449, B21_02136, B21_00433, B21_02678, B21_00236, B21_00123, B21_02661, B21_02662, B21_02663, B21_00033, B21_01018, B21_01509, B21_02372, B21_00597, B21_02176, B21_02559, B21_04215, B21_00436, B21_03887, B21_00605, B21_03993, B21_04235, B21_00990, B21_00099, B21_02588, B21_02747, B21_01716, B21_01824, B21_00158, B21_01459, B21_01020, B21_03667, B21_01022, B21_01017, B21_02119, B21_02120, B21_02440, B21_03608, B21_01068, B21_02495, B21_02496, B21_03419, B21_01614, B21_00860, B21_00632, B21_03758, B21_04070, B21_04069, B21_02690, B21_02636, B21_00168, B21_02352, B21_01021, xapA, ECBD_3448